One subsystem of Path2Models BMID000000140249, a genome-scale metabolic model of Granulicella mallensis (strain ATCC BAA-1857 / DSM 23137 / MP5ACTX8): 2 reactions and 1 gene.
The model assigns no subsystems; reactions are grouped by the KEGG pathway of their KEGG reaction, so a group may be only a fragment of its pathway. Arrows are two-way because the pipeline did not curate directions.

1. retinol:NAD+ oxidoreductase, EC 1.1.1.1, 1.1.1.105
   H(+) + NADH(2-) + retinal ⇌ all-trans-retinol + NAD(+)  (intracellular)
   Genes: AciX8_2812

2. retinol: NADP+ oxidoreductase, EC 1.1.1.-, 1.1.1.105, 1.1.1.300
   H(+) + retinal + NADPH ⇌ all-trans-retinol + NADP(+)  (intracellular)
   Genes: AciX8_2812

Subsystem: Retinol metabolism